Carnitine shuttle (mitochondrial) in Homo sapiens
Subsystem of blankName (saracardoso/Metabolic_Models), a genome-scale metabolic model of Homo sapiens. It holds 112 reactions and 8 genes.

reaction | equation | compartment | EC | gene rule | PMID
MAR00161 | CoA + O-butanoylcarnitine => butyryl-CoA + L-carnitine | mitochondria | 2.3.1.7 | CRAT or CPT2 | 12133002, 4475632, 5810070 Closed in the default model.
MAR00162 | L-carnitine [mitochondria] + L-octanoylcarnitine [cytosol] => L-carnitine [cytosol] + L-octanoylcarnitine [mitochondria] | several | - | SLC25A20 | 14598172, 18406340, 6361812, 8132483, 1735445, 1988962, 2351134, 2355017, 7892212 Closed in the default model.
MAR00160 | L-carnitine [cytosol] + O-butanoylcarnitine [mitochondria] => L-carnitine [mitochondria] + O-butanoylcarnitine [cytosol] | several | - | SLC25A20 | 14598172, 18406340, 6361812, 8132483, 1735445, 1988962, 2351134, 2355017, 7892212 Closed in the default model.
MAR02592 | L-carnitine [mitochondria] + O-acetylcarnitine [cytosol] => L-carnitine [cytosol] + O-acetylcarnitine [mitochondria] | several | - | SLC25A20 or SLC25A29 | 14598172, 18406340, 6361812, 8132483, 1735445, 1988962, 2351134, 2355017, 7892212 Closed in the default model.
MAR02596 | L-carnitine [cytosol] + O-propanoylcarnitine [mitochondria] <=> L-carnitine [mitochondria] + O-propanoylcarnitine [cytosol] | several | - | SLC25A20 or SLC25A29 | 14598172, 18406340, 6361812, 8132483, 1735445, 1988962, 2351134, 2355017, 7892212
MAR02598 | CoA + O-propanoylcarnitine <=> L-carnitine + propanoyl-CoA | mitochondria | 2.3.1.7 | CRAT or CPT2 | 12133002, 4475632, 5810070
MAR02600 | L-carnitine [mitochondria] + malonyl-carnitin [cytosol] => L-carnitine [cytosol] + malonyl-carnitin [mitochondria] | several | - | SLC22A9 or SLC22A1 or SLC25A20 or SLC25A29 or SLC22A4 | 14598172, 18406340, 6361812, 8132483, 1735445, 1988962, 2351134, 2355017, 7892212 Closed in the default model.
MAR02603 | dodecanoylcarnitine [mitochondria] + L-carnitine [cytosol] <=> dodecanoylcarnitine [cytosol] + L-carnitine [mitochondria] | several | - | SLC22A9 or SLC22A1 or SLC25A20 or SLC25A29 or SLC22A4 | -
MAR02604 | CoA + dodecanoylcarnitine <=> lauroyl-CoA + L-carnitine | mitochondria | 2.3.1.7 | CRAT or CPT2 | -
MAR02613 | (9E)-tetradecenoyl-CoA + L-carnitine => CoA + tetradecenoylcarnitine(5) | mitochondria | 2.3.1.7 | CRAT or CPT2 | - Closed in the default model.
MAR02612 | L-carnitine [cytosol] + tetradecenoylcarnitine(5) [mitochondria] => L-carnitine [mitochondria] + tetradecenoylcarnitine(5) [cytosol] | several | - | SLC22A9 or SLC22A1 or SLC25A20 or SLC25A29 or SLC22A4 | - Closed in the default model.
MAR02618 | (7Z)-tetradecenoyl-CoA + L-carnitine => CoA + tetradecenoylcarnitine(7) | mitochondria | 2.3.1.7 | CRAT or CPT2 | - Closed in the default model.
MAR02616 | L-carnitine [cytosol] + tetradecenoylcarnitine(7) [mitochondria] => L-carnitine [mitochondria] + tetradecenoylcarnitine(7) [cytosol] | several | - | SLC22A9 or SLC22A1 or SLC25A20 or SLC25A29 or SLC22A4 | - Closed in the default model.
MAR02622 | 5-tetradecenoyl-CoA + L-carnitine => CoA + tetradecenoylcarnitine(9) | mitochondria | 2.3.1.7 | CRAT or CPT2 | - Closed in the default model.
MAR02621 | L-carnitine [cytosol] + tetradecenoylcarnitine(9) [mitochondria] => L-carnitine [mitochondria] + tetradecenoylcarnitine(9) [cytosol] | several | - | SLC22A9 or SLC22A1 or SLC25A20 or SLC25A29 or SLC22A4 | - Closed in the default model.
MAR02625 | CoA + pentadecanoylcarnitine <=> L-carnitine + pentadecanoyl-CoA | mitochondria | 2.3.1.7 | CRAT or CPT2 | -
MAR02634 | hexadecenoylcarnitine(9) [mitochondria] + L-carnitine [cytosol] <=> hexadecenoylcarnitine(9) [cytosol] + L-carnitine [mitochondria] | several | - | SLC22A9 or SLC22A1 or SLC25A20 or SLC25A29 or SLC22A4 | -
MAR02635 | 7-hexadecenoyl-CoA + L-carnitine => CoA + hexadecenoylcarnitine(9) | mitochondria | 2.3.1.7 | CRAT or CPT2 | - Closed in the default model.
MAR02644 | heptadecanoylcarnitine [mitochondria] + L-carnitine [cytosol] <=> heptadecanoylcarnitine [cytosol] + L-carnitine [mitochondria] | several | - | SLC22A9 or SLC22A1 or SLC25A20 or SLC25A29 or SLC22A4 | -
MAR02646 | CoA + heptadecanoylcarnitine <=> heptadecanoyl-CoA + L-carnitine | mitochondria | 2.3.1.7 | CRAT or CPT2 | -
MAR02650 | (10Z)-heptadecenoyl-CoA + L-carnitine => CoA + heptadecenoylcarnitine(7) | mitochondria | 2.3.1.7 | CRAT or CPT2 | - Closed in the default model.
MAR02649 | heptadecenoylcarnitine(7) [mitochondria] + L-carnitine [cytosol] => heptadecenoylcarnitine(7) [cytosol] + L-carnitine [mitochondria] | several | - | SLC22A9 or SLC22A1 or SLC25A20 or SLC25A29 or SLC22A4 | - Closed in the default model.
MAR02653 | 9-heptadecenoyl-CoA + L-carnitine => CoA + heptadecenoylcarnitine(8) | mitochondria | 2.3.1.7 | CRAT or CPT2 | - Closed in the default model.
MAR02652 | heptadecenoylcarnitine(8) [mitochondria] + L-carnitine [cytosol] => heptadecenoylcarnitine(8) [cytosol] + L-carnitine [mitochondria] | several | - | SLC22A9 or SLC22A1 or SLC25A20 or SLC25A29 or SLC22A4 | - Closed in the default model.
MAR02659 | (13Z)-octadecenoyl-CoA + L-carnitine => CoA + octadecenoylcarnitine(5) | mitochondria | 2.3.1.7 | CRAT or CPT2 | - Closed in the default model.
MAR02658 | L-carnitine [cytosol] + octadecenoylcarnitine(5) [mitochondria] => L-carnitine [mitochondria] + octadecenoylcarnitine(5) [cytosol] | several | - | SLC22A9 or SLC22A1 or SLC25A20 or SLC25A29 or SLC22A4 | - Closed in the default model.
MAR02667 | (9E)-octadecenoylcarnitine [cytosol] + L-carnitine [mitochondria] <=> (9E)-octadecenoylcarnitine [mitochondria] + L-carnitine [cytosol] | several | - | SLC22A9 or SLC22A1 or SLC25A20 or SLC25A29 or SLC22A4 | -
MAR02606 | L-carnitine [cytosol] + tridecanoylcarnitine [mitochondria] => L-carnitine [mitochondria] + tridecanoylcarnitine [cytosol] | several | - | SLC22A9 or SLC22A1 or SLC25A20 or SLC25A29 or SLC22A4 | - Closed in the default model.
MAR02668 | (9E)-octadecenoyl-CoA + L-carnitine => (9E)-octadecenoylcarnitine + CoA | mitochondria | 2.3.1.7 | CRAT or CPT2 | - Closed in the default model.
MAR02671 | (7Z)-octadecenoyl-CoA + L-carnitine => CoA + octadecenoylcarnitine(11) | mitochondria | 2.3.1.7 | CRAT or CPT2 | - Closed in the default model.
MAR02670 | L-carnitine [cytosol] + octadecenoylcarnitine(11) [mitochondria] => L-carnitine [mitochondria] + octadecenoylcarnitine(11) [cytosol] | several | - | SLC22A9 or SLC22A1 or SLC25A20 or SLC25A29 or SLC22A4 | - Closed in the default model.
MAR02673 | (6Z,9Z)-octadecadienoylcarnitine [cytosol] + L-carnitine [mitochondria] <=> (6Z,9Z)-octadecadienoylcarnitine [mitochondria] + L-carnitine [cytosol] | several | - | SLC22A9 or SLC22A1 or SLC25A20 or SLC25A29 or SLC22A4 | -
MAR02674 | (6Z,9Z)-octadecadienoyl-CoA + L-carnitine <=> (6Z,9Z)-octadecadienoylcarnitine + CoA | mitochondria | 2.3.1.7 | CRAT or CPT2 | -
MAR02609 | L-carnitine [cytosol] + tetradecanoylcarnitine [mitochondria] => L-carnitine [mitochondria] + tetradecanoylcarnitine [cytosol] | several | - | SLC22A9 or SLC22A1 or SLC25A20 or SLC25A29 or SLC22A4 | - Closed in the default model.
MAR02682 | eicosenoylcarnitine(7) [mitochondria] + L-carnitine [cytosol] <=> eicosenoylcarnitine(7) [cytosol] + L-carnitine [mitochondria] | several | - | SLC22A9 or SLC22A1 or SLC25A20 or SLC25A29 or SLC22A4 | -
MAR02683 | (13Z)-eicosenoyl-CoA + L-carnitine <=> CoA + eicosenoylcarnitine(7) | mitochondria | 2.3.1.7 | CRAT or CPT2 | -
MAR02686 | (11Z)-eicosenoyl-CoA + L-carnitine => CoA + eicosenoylcarnitine(9) | mitochondria | 2.3.1.7 | CRAT or CPT2 | - Closed in the default model.
MAR02685 | eicosenoylcarnitine(9) [mitochondria] + L-carnitine [cytosol] => eicosenoylcarnitine(9) [cytosol] + L-carnitine [mitochondria] | several | - | SLC22A9 or SLC22A1 or SLC25A20 or SLC25A29 or SLC22A4 | - Closed in the default model.
MAR02689 | 9-eicosenoyl-CoA + L-carnitine => CoA + eicosenoylcarnitine(11) | mitochondria | 2.3.1.7 | CRAT or CPT2 | - Closed in the default model.
MAR02688 | eicosenoylcarnitine(11) [mitochondria] + L-carnitine [cytosol] => eicosenoylcarnitine(11) [cytosol] + L-carnitine [mitochondria] | several | - | SLC22A9 or SLC22A1 or SLC25A20 or SLC25A29 or SLC22A4 | - Closed in the default model.
MAR02691 | (8Z,11Z)-eicosadienoylcarnitine [cytosol] + L-carnitine [mitochondria] => (8Z,11Z)-eicosadienoylcarnitine [mitochondria] + L-carnitine [cytosol] | several | - | SLC22A9 or SLC22A1 or SLC25A20 or SLC25A29 or SLC22A4 | - Closed in the default model.
MAR02624 | L-carnitine [cytosol] + pentadecanoylcarnitine [mitochondria] => L-carnitine [mitochondria] + pentadecanoylcarnitine [cytosol] | several | - | SLC22A9 or SLC22A1 or SLC25A20 or SLC25A29 or SLC22A4 | - Closed in the default model.
MAR02692 | (8Z,11Z)-eicosadienoyl-CoA + L-carnitine => (8Z,11Z)-eicosadienoylcarnitine + CoA | mitochondria | 2.3.1.7 | CRAT or CPT2 | - Closed in the default model.
MAR02695 | (5Z,8Z,11Z)-eicosatrienoylcarnitine [cytosol] + L-carnitine [mitochondria] => (5Z,8Z,11Z)-eicosatrienoylcarnitine [mitochondria] + L-carnitine [cytosol] | several | - | SLC22A9 or SLC22A1 or SLC25A20 or SLC25A29 or SLC22A4 | - Closed in the default model.
MAR02629 | L-carnitine [cytosol] + L-palmitoylcarnitine [mitochondria] => L-carnitine [mitochondria] + L-palmitoylcarnitine [cytosol] | several | - | SLC22A9 or SLC22A1 or SLC25A20 or SLC25A29 or SLC22A4 | 14598172, 18406340, 6361812, 8132483, 1735445, 1988962, 2351134, 2355017, 7892212, 9399886 Closed in the default model.
MAR02697 | (5Z,8Z,11Z)-eicosatrienoyl-CoA + L-carnitine => (5Z,8Z,11Z)-eicosatrienoylcarnitine + CoA | mitochondria | 2.3.1.7 | CRAT or CPT2 | - Closed in the default model.
MAR02700 | heneicosanoylcarnitine [mitochondria] + L-carnitine [cytosol] <=> heneicosanoylcarnitine [cytosol] + L-carnitine [mitochondria] | several | - | SLC22A9 or SLC22A1 or SLC25A20 or SLC25A29 or SLC22A4 | -
MAR02701 | CoA + heneicosanoylcarnitine <=> heneicosanoyl-CoA + L-carnitine | mitochondria | 2.3.1.7 | CRAT or CPT2 | -
MAR02703 | docosanoylcarnitine [mitochondria] + L-carnitine [cytosol] <=> docosanoylcarnitine [cytosol] + L-carnitine [mitochondria] | several | - | SLC22A9 or SLC22A1 or SLC25A20 or SLC25A29 or SLC22A4 | -
MAR02704 | CoA + docosanoylcarnitine <=> docosanoyl-CoA + L-carnitine | mitochondria | 2.3.1.7 | CRAT or CPT2 | -
MAR02706 | docosenoylcarnitine [mitochondria] + L-carnitine [cytosol] <=> docosenoylcarnitine [cytosol] + L-carnitine [mitochondria] | several | - | SLC22A9 or SLC22A1 or SLC25A20 or SLC25A29 or SLC22A4 | -
MAR02707 | (13Z)-docosenoyl-CoA + L-carnitine <=> CoA + docosenoylcarnitine | mitochondria | 2.3.1.7 | CRAT or CPT2 | -
MAR02710 | (11Z)-docosenoyl-CoA + L-carnitine => CoA + docosenoylcarnitine(11) | mitochondria | 2.3.1.7 | CRAT or CPT2 | - Closed in the default model.
MAR02709 | docosenoylcarnitine(11) [mitochondria] + L-carnitine [cytosol] => docosenoylcarnitine(11) [cytosol] + L-carnitine [mitochondria] | several | - | SLC22A9 or SLC22A1 or SLC25A20 or SLC25A29 or SLC22A4 | - Closed in the default model.
MAR02712 | L-carnitine [cytosol] + octadecatrienoylcarnitine [mitochondria] <=> L-carnitine [mitochondria] + octadecatrienoylcarnitine [cytosol] | several | - | SLC22A9 or SLC22A1 or SLC25A20 or SLC25A29 or SLC22A4 | -
MAR02713 | CoA + octadecatrienoylcarnitine <=> L-carnitine + linolenoyl-CoA | mitochondria | 2.3.1.7 | CRAT or CPT2 | -
MAR02715 | (6Z,9Z,12Z,15Z)-octadecatetraenoylcarnitine [cytosol] + L-carnitine [mitochondria] <=> (6Z,9Z,12Z,15Z)-octadecatetraenoylcarnitine [mitochondria] + L-carnitine [cytosol] | several | - | SLC22A9 or SLC22A1 or SLC25A20 or SLC25A29 or SLC22A4 | -
MAR02716 | (6Z,9Z,12Z,15Z)-octadecatetraenoyl-CoA + L-carnitine <=> (6Z,9Z,12Z,15Z)-octadecatetraenoylcarnitine + CoA | mitochondria | 2.3.1.7 | CRAT or CPT2 | -
MAR02638 | L-carnitine [cytosol] + palmitoleoyl-carnitine [mitochondria] => L-carnitine [mitochondria] + palmitoleoyl-carnitine [cytosol] | several | - | SLC22A9 or SLC22A1 or SLC25A20 or SLC25A29 or SLC22A4 | 14598172, 18406340, 6361812, 8132483, 1735445, 1988962, 2351134, 2355017, 7892212 Closed in the default model.
MAR02718 | (8Z,11Z,14Z,17Z)-eicosatetraenoylcarnitine [cytosol] + L-carnitine [mitochondria] => (8Z,11Z,14Z,17Z)-eicosatetraenoylcarnitine [mitochondria] + L-carnitine [cytosol] | several | - | SLC22A9 or SLC22A1 or SLC25A20 or SLC25A29 or SLC22A4 | - Closed in the default model.
MAR02655 | L-carnitine [cytosol] + stearoylcarnitine [mitochondria] => L-carnitine [mitochondria] + stearoylcarnitine [cytosol] | several | - | SLC22A9 or SLC22A1 or SLC25A20 or SLC25A29 or SLC22A4 | - Closed in the default model.
MAR02719 | (8Z,11Z,14Z,17Z)-eicosatetraenoyl-CoA + L-carnitine => (8Z,11Z,14Z,17Z)-eicosatetraenoylcarnitine + CoA | mitochondria | 2.3.1.7 | CRAT or CPT2 | - Closed in the default model.
MAR02722 | (5Z,8Z,11Z,14Z,17Z)-eicosapentaenoylcarnitine [cytosol] + L-carnitine [mitochondria] => (5Z,8Z,11Z,14Z,17Z)-eicosapentaenoylcarnitine [mitochondria] + L-carnitine [cytosol] | several | - | SLC22A9 or SLC22A1 or SLC25A20 or SLC25A29 or SLC22A4 | - Closed in the default model.
MAR02661 | L-carnitine [cytosol] + octadecenoylcarnitine(7) [mitochondria] => L-carnitine [mitochondria] + octadecenoylcarnitine(7) [cytosol] | several | - | SLC22A9 or SLC22A1 or SLC25A20 or SLC25A29 or SLC22A4 | - Closed in the default model.
MAR02724 | (5Z,8Z,11Z,14Z,17Z)-eicosapentaenoyl-CoA + L-carnitine => (5Z,8Z,11Z,14Z,17Z)-eicosapentaenoylcarnitine + CoA | mitochondria | 2.3.1.7 | CRAT or CPT2 | - Closed in the default model.
MAR02727 | (7Z,10Z,13Z,16Z,19Z)-docosapentaenoylcarnitine [cytosol] + L-carnitine [mitochondria] => (7Z,10Z,13Z,16Z,19Z)-docosapentaenoylcarnitine [mitochondria] + L-carnitine [cytosol] | several | - | SLC22A9 or SLC22A1 or SLC25A20 or SLC25A29 or SLC22A4 | - Closed in the default model.
MAR02664 | L-carnitine [cytosol] + L-oleoylcarnitine [mitochondria] => L-carnitine [mitochondria] + L-oleoylcarnitine [cytosol] | several | - | SLC22A9 or SLC22A1 or SLC25A20 or SLC25A29 or SLC22A4 | 14598172, 18406340, 6361812, 8132483, 1735445, 1988962, 2351134, 2355017, 7892212 Closed in the default model.
MAR02729 | (7Z,10Z,13Z,16Z,19Z)-docosapentaenoyl-CoA + L-carnitine => (7Z,10Z,13Z,16Z,19Z)-docosapentaenoylcarnitine + CoA | mitochondria | 2.3.1.7 | CRAT or CPT2 | - Closed in the default model.
MAR02731 | docosahexaenoylcarnitine [mitochondria] + L-carnitine [cytosol] <=> docosahexaenoylcarnitine [cytosol] + L-carnitine [mitochondria] | several | - | SLC22A9 or SLC22A1 or SLC25A20 or SLC25A29 or SLC22A4 | -
MAR02732 | (4Z,7Z,10Z,13Z,16Z,19Z)-docosahexaenoyl-CoA + L-carnitine <=> CoA + docosahexaenoylcarnitine | mitochondria | 2.3.1.7 | CRAT or CPT2 | -
MAR02734 | (11Z,14Z,17Z)-eicosatrienoylcarnitine [cytosol] + L-carnitine [mitochondria] => (11Z,14Z,17Z)-eicosatrienoylcarnitine [mitochondria] + L-carnitine [cytosol] | several | - | SLC22A9 or SLC22A1 or SLC25A20 or SLC25A29 or SLC22A4 | - Closed in the default model.
MAR02676 | L-carnitine [cytosol] + nonadecanoylcarnitine [mitochondria] => L-carnitine [mitochondria] + nonadecanoylcarnitine [cytosol] | several | - | SLC22A9 or SLC22A1 or SLC25A20 or SLC25A29 or SLC22A4 | - Closed in the default model.
MAR02735 | (11Z,14Z,17Z)-eicosatrienoyl-CoA + L-carnitine => (11Z,14Z,17Z)-eicosatrienoylcarnitine + CoA | mitochondria | 2.3.1.7 | CRAT or CPT2 | - Closed in the default model.
MAR02737 | 13,16,19-docosatrienoylcarnitine [cytosol] + L-carnitine [mitochondria] => 13,16,19-docosatrienoylcarnitine [mitochondria] + L-carnitine [cytosol] | several | - | SLC22A9 or SLC22A1 or SLC25A20 or SLC25A29 or SLC22A4 | - Closed in the default model.
MAR02679 | eicosanoylcarnitine [mitochondria] + L-carnitine [cytosol] => eicosanoylcarnitine [cytosol] + L-carnitine [mitochondria] | several | - | SLC22A9 or SLC22A1 or SLC25A20 or SLC25A29 or SLC22A4 | - Closed in the default model.
MAR02738 | 13,16,19-docosatrienoyl-CoA + L-carnitine => 13,16,19-docosatrienoylcarnitine + CoA | mitochondria | 2.3.1.7 | CRAT or CPT2 | - Closed in the default model.
MAR02740 | 10,13,16,19-docosatetraenoylcarnitine [cytosol] + L-carnitine [mitochondria] => 10,13,16,19-docosatetraenoylcarnitine [mitochondria] + L-carnitine [cytosol] | several | - | SLC22A9 or SLC22A1 or SLC25A20 or SLC25A29 or SLC22A4 | - Closed in the default model.
MAR02744 | L-carnitine [cytosol] + linoleic-carnitine [mitochondria] <=> L-carnitine [mitochondria] + linoleic-carnitine [cytosol] | several | - | SLC22A9 or SLC22A1 or SLC25A20 or SLC25A29 or SLC22A4 | -
MAR02741 | 10,13,16,19-docosatetraenoyl-CoA + L-carnitine => 10,13,16,19-docosatetraenoylcarnitine + CoA | mitochondria | 2.3.1.7 | CRAT or CPT2 | - Closed in the default model.
MAR02748 | gamma-linolenoylcarnitine [mitochondria] + L-carnitine [cytosol] <=> gamma-linolenoylcarnitine [cytosol] + L-carnitine [mitochondria] | several | - | SLC22A9 or SLC22A1 or SLC25A20 or SLC25A29 or SLC22A4 | -
MAR02750 | CoA + gamma-linolenoylcarnitine <=> gamma-linolenoyl-CoA + L-carnitine | mitochondria | 2.3.1.7 | CRAT or CPT2 | -
MAR02761 | (7Z,10Z,13Z,16Z)-docosatetraenoyl-CoA + L-carnitine => CoA + ocosatetraenoylcarnitine | mitochondria | 2.3.1.7 | CRAT or CPT2 | - Closed in the default model.
MAR02760 | L-carnitine [cytosol] + ocosatetraenoylcarnitine [mitochondria] => L-carnitine [mitochondria] + ocosatetraenoylcarnitine [cytosol] | several | - | SLC22A9 or SLC22A1 or SLC25A20 or SLC25A29 or SLC22A4 | - Closed in the default model.
MAR02764 | (4Z,7Z,10Z,13Z,16Z)-docosapentaenoylcarnitine [cytosol] + L-carnitine [mitochondria] <=> (4Z,7Z,10Z,13Z,16Z)-docosapentaenoylcarnitine [mitochondria] + L-carnitine [cytosol] | several | - | SLC22A9 or SLC22A1 or SLC25A20 or SLC25A29 or SLC22A4 | -
MAR02766 | (4Z,7Z,10Z,13Z,16Z)-docosapentaenoyl-CoA + L-carnitine <=> (4Z,7Z,10Z,13Z,16Z)-docosapentaenoylcarnitine + CoA | mitochondria | 2.3.1.7 | CRAT or CPT2 | -
MAR02753 | eicosatrienoylcarnitine [mitochondria] + L-carnitine [cytosol] => eicosatrienoylcarnitine [cytosol] + L-carnitine [mitochondria] | several | - | SLC22A9 or SLC22A1 or SLC25A20 or SLC25A29 or SLC22A4 | - Closed in the default model.
MAR02770 | (11Z,14Z)-eicosadienoyl-CoA + L-carnitine => CoA + eicosadienoylcarnitine | mitochondria | 2.3.1.7 | CRAT or CPT2 | - Closed in the default model.
MAR02769 | eicosadienoylcarnitine [mitochondria] + L-carnitine [cytosol] => eicosadienoylcarnitine [cytosol] + L-carnitine [mitochondria] | several | - | SLC22A9 or SLC22A1 or SLC25A20 or SLC25A29 or SLC22A4 | - Closed in the default model.
MAR02772 | (13Z,16Z)-docosadienoylcarnitine [cytosol] + L-carnitine [mitochondria] => (13Z,16Z)-docosadienoylcarnitine [mitochondria] + L-carnitine [cytosol] | several | - | SLC22A9 or SLC22A1 or SLC25A20 or SLC25A29 or SLC22A4 | - Closed in the default model.
MAR02757 | arachidonyl-carnitine [mitochondria] + L-carnitine [cytosol] => arachidonyl-carnitine [cytosol] + L-carnitine [mitochondria] | several | - | SLC22A9 or SLC22A1 or SLC25A20 or SLC25A29 or SLC22A4 | - Closed in the default model.
MAR02773 | (13Z,16Z)-docosadienoyl-CoA + L-carnitine => (13Z,16Z)-docosadienoylcarnitine + CoA + H+ | mitochondria | 2.3.1.7 | CRAT or CPT2 | - Closed in the default model.
MAR02775 | 10,13,16-docosatrienoylcarnitine [cytosol] + L-carnitine [mitochondria] => 10,13,16-docosatrienoylcarnitine [mitochondria] + L-carnitine [cytosol] | several | - | SLC22A9 or SLC22A1 or SLC25A20 or SLC25A29 or SLC22A4 | - Closed in the default model.
MAR03520 | 4,8-dimethylnonanoylcarnitine [cytosol] + L-carnitine [mitochondria] <=> 4,8-dimethylnonanoylcarnitine [mitochondria] + L-carnitine [cytosol] | several | - | - | -
MAR03519 | 4(R),8-dimethyl-nonanoyl-CoA + L-carnitine <=> 4,8-dimethylnonanoylcarnitine + CoA | mitochondria | - | - | -
MAR02776 | 10,13,16-docosatrienoyl-CoA + L-carnitine => 10,13,16-docosatrienoylcarnitine + CoA | mitochondria | 2.3.1.7 | CRAT or CPT2 | - Closed in the default model.
MAR08417 | 2(S),6-dimethyl-heptanoyl-CoA + L-carnitine <=> 2,6-dimethylheptanoyl-carnitine + CoA | mitochondria | - | - | -
MAR08418 | 2,6-dimethylheptanoyl-carnitine [cytosol] + L-carnitine [mitochondria] => 2,6-dimethylheptanoyl-carnitine [mitochondria] + L-carnitine [cytosol] | several | - | - | - Closed in the default model.
MAR02601 | CoA + malonyl-carnitin => L-carnitine + malonyl-CoA | mitochondria | 2.3.1.7 | CRAT or CPT2 | 1735445, 1988962, 2355017, 6361812, 7892212 Closed in the default model.
MAR02593 | CoA + O-acetylcarnitine => acetyl-CoA + L-carnitine | mitochondria | 2.3.1.7 | CRAT or CPT2 | 14598172, 2351134, 6361812, 8132483 Closed in the default model.
MAR00163 | CoA + L-octanoylcarnitine => L-carnitine + octanoyl-CoA | mitochondria | 2.3.1.137 | CROT | 1735445, 1988962, 2355017, 6361812, 7892212 Closed in the default model.
MAR02607 | CoA + tridecanoylcarnitine => L-carnitine + tridecanoyl-CoA | mitochondria | 2.3.1.7 | CRAT or CPT2 | - Closed in the default model.
MAR02610 | CoA + tetradecanoylcarnitine => L-carnitine + myristoyl-CoA | mitochondria | 2.3.1.7 | CRAT or CPT2 | - Closed in the default model.
MAR02630 | CoA + L-palmitoylcarnitine => L-carnitine + palmitoyl-CoA | mitochondria | 2.3.1.7 | CRAT or CPT2 | 1735445, 1988962, 2355017, 6361812, 7892212, 7711730 Closed in the default model.
MAR02640 | CoA + palmitoleoyl-carnitine => L-carnitine + palmitoleoyl-CoA | mitochondria | 2.3.1.7 | CRAT or CPT2 | 1735445, 1988962, 2355017, 6361812, 7892212 Closed in the default model.
MAR02656 | CoA + stearoylcarnitine => L-carnitine + stearoyl-CoA | mitochondria | 2.3.1.7 | CRAT or CPT2 | - Closed in the default model.
MAR02662 | CoA + octadecenoylcarnitine(7) => cis-vaccenoyl-CoA + L-carnitine | mitochondria | 2.3.1.7 | CRAT or CPT2 | - Closed in the default model.
MAR02665 | CoA + L-oleoylcarnitine => L-carnitine + oleoyl-CoA | mitochondria | 2.3.1.7 | CRAT or CPT2 | 1735445, 1988962, 2355017, 6361812, 7892212 Closed in the default model.
MAR02677 | CoA + nonadecanoylcarnitine => L-carnitine + nonadecanoyl-CoA | mitochondria | 2.3.1.7 | CRAT or CPT2 | - Closed in the default model.
MAR02680 | CoA + eicosanoylcarnitine => eicosanoyl-CoA + L-carnitine | mitochondria | 2.3.1.7 | CRAT or CPT2 | - Closed in the default model.
MAR02745 | CoA + linoleic-carnitine => L-carnitine + linoleoyl-CoA | mitochondria | 2.3.1.7 | CRAT or CPT2 | -
MAR02754 | CoA + eicosatrienoylcarnitine => dihomo-gamma-linolenoyl-CoA + L-carnitine | mitochondria | 2.3.1.7 | CRAT or CPT2 | - Closed in the default model.
MAR02758 | arachidonyl-carnitine + CoA => arachidonyl-CoA + L-carnitine | mitochondria | 2.3.1.7 | CRAT or CPT2 | - Closed in the default model.